One subsystem of Arnold2014_WT_Cntl_Loopless_100140 (HAHerrmann/FluxSamplingCol0Fum2), a genome-scale metabolic model of Arabidopsis thaliana: 3 reactions and 4 genes.

reaction | equation | compartment | EC | gene rule | PMID
Ala transaminase | Glutamate + Pyruvate <=> Alanine + alpha-Ketoglutarate, 2-Oxoglutarate | chloroplast | 2.6.1.2 | GGT1 [AT1G23310] or AOAT2 [AT1G70580] or AlaAT1 [AT1G17290] | -
Ala transaminase | Pyruvate + Glutamate <=> Alanine + alpha-Ketoglutarate, 2-Oxoglutarate | mitochondrion | 2.6.1.2 | ALAAT2 [AT1G72330] or AlaAT1 [AT1G17290] | -
Ala transaminase | Pyruvate + Glutamate <=> alpha-Ketoglutarate, 2-Oxoglutarate + Alanine | peroxisome | 2.6.1.2 | GGT1 [AT1G23310] or AOAT2 [AT1G70580] | -

Subsystem: alanine synthesis